One subsystem of Path2Models BMID000000140507, a genome-scale metabolic model of Listeria monocytogenes serotype 4b (strain F2365): 68 reactions and 55 genes.
The model assigns no subsystems; reactions are grouped by the KEGG pathway of their KEGG reaction, so a group may be only a fragment of its pathway. Arrows are two-way because the pipeline did not curate directions.

1. ATP:pyruvate 2-O-phosphotransferase, EC 2.7.1.40
   pyruvate + ATP ⇌ H(+) + ADP + phosphoenolpyruvate  (intracellular)
   Genes: LMOf2365_1592 or LMOf2365_1958 or LMOf2365_0430

2. GTP:pyruvate 2-O-phosphotransferase, EC 2.7.1.40
   H(+) + pyruvate + GTP ⇌ H(+) + GDP(2-) + phosphoenolpyruvate  (intracellular)
   Genes: LMOf2365_1592 or LMOf2365_1958

3. 2'-Deoxyguanosine 5'-diphosphate:oxidized-thioredoxin 2'-oxidoreductase, EC 1.17.4.1
   thioredoxin + GDP(2-) ⇌ thioredoxin disulfide + H2O + dGDP  (intracellular)
   Genes: LMOf2365_2186 or LMOf2365_2187

4. ATP:dGMP phosphotransferase, EC 2.7.4.12, 2.7.4.8
   dGDP + ADP ⇌ ATP + dGMP(2-)  (intracellular)
   Genes: LMOf2365_1855

5. 2'-Deoxyguanosine 5'-triphosphate diphosphohydrolase, EC 3.5.4.25, 3.6.1.-, 3.6.1.19, 3.6.1.23, 3.6.1.55, 3.6.1.56
   H2O + dGTP(3-) ⇌ H(+) + diphosphate(3-) + dGMP(2-)  (intracellular)
   Genes: LMOf2365_1248

6. 5-phosphoribosylamine:diphosphate phospho-alpha-D-ribosyltransferase (glutamate-amidating), EC 2.4.2.14
   H2O + L-glutamine zwitterion + 5-phosphoribosyl diphosphate ⇌ diphosphate(3-) + 5-phosphonato-D-ribosylaminium(1-) + L-glutamate  (intracellular)
   Genes: LMOf2365_1793

7. Xanthosine-5'-phosphate:L-glutamine amido-ligase (AMP-forming), EC 6.3.4.1, 6.3.5.2
   H2O + 5'-xanthylate(2-) + ATP + L-glutamine zwitterion ⇌ 2 H(+) + diphosphate(3-) + GMP(3-) + AMP + L-glutamate  (intracellular)
   Genes: LMOf2365_1110

8. 5'-Phosphoribosylformylglycinamide:L-glutamine amido-ligase (ADP-forming), EC 6.3.5.3
   H2O + ATP + L-glutamine zwitterion + N(2)-formyl-N(1)-(5-phospho-D-ribosyl)glycinamide(2-) ⇌ H(+) + 2-(Formamido)-N1-(5-prime-phosphoribosyl)acetamidine + ADP + L-glutamate + phosphate  (intracellular)
   Genes: LMOf2365_1794 or LMOf2365_1795 or LMOf2365_1796

9. 2-(Formamido)-N1-(5-phosphoribosyl)acetamidine cyclo-ligase (ADP-forming), EC 6.3.3.1
   H(+) + ATP + 2-(Formamido)-N1-(5-prime-phosphoribosyl)acetamidine ⇌ H(+) + 5-amino-1-(5-phosphonato-D-ribosyl)imidazol-3-ium + ADP + phosphate  (intracellular)
   Genes: LMOf2365_1792

10. 5-amino-1-(5-phospho-D-ribosyl)imidazole:carbon-dioxide ligase (ADP-forming), EC 6.3.4.18
   2 H(+) + 5-carboxylatoamino-1-(5-O-phosphonato-D-ribosyl)imidazole(3-) + ADP + phosphate ⇌ ATP + 5-amino-1-(5-phosphonato-D-ribosyl)imidazol-3-ium + bicarbonate  (intracellular)
   Genes: LMOf2365_1799

11. Xanthosine-5'-phosphate:ammonia ligase (AMP-forming), EC 6.3.4.1, 6.3.5.2
   2 H(+) + diphosphate(3-) + GMP(3-) + AMP ⇌ NH4(+) + 5'-xanthylate(2-) + ATP  (intracellular)
   Genes: LMOf2365_1110

12. allantoate amidinohydrolase (decarboxylating), EC 3.5.3.9
   2 H(+) + H2O + allantoate ⇌ CO(2) + NH4(+) + (S)-2-ureidoglycine  (intracellular)
   Genes: LMOf2365_0566

13. ATP:carbamate phosphotransferase, EC 2.7.2.2
   2 H(+) + carbamoyl phosphate(2-) + ADP ⇌ CO(2) + NH4(+) + ATP  (intracellular)
   Genes: LMOf2365_0048

14. Adenine aminohydrolase, EC 3.5.4.2
   H(+) + adenine + H2O ⇌ NH4(+) + hypoxanthine  (intracellular)
   Genes: LMOf2365_1767

15. Deoxyinosine:orthophosphate ribosyltransferase, EC 2.4.2.1, 2.4.2.4
   hypoxanthine + 2-deoxy-alpha-D-ribose 1-phosphate(2-) ⇌ phosphate + 2'-deoxyinosine  (intracellular)
   Genes: LMOf2365_1884 or LMOf2365_1983

16. IMP:diphosphate phospho-D-ribosyltransferase, EC 2.4.2.8
   hypoxanthine + 5-phosphoribosyl diphosphate ⇌ diphosphate(3-) + IMP(2-)  (intracellular)
   Genes: LMOf2365_0230

17. IMP:L-aspartate ligase (GDP-forming), EC 6.3.4.4
   H(+) + IMP(2-) + L-aspartate(1-) + GTP ⇌ 2 H(+) + GDP(2-) + N(6)-(1,2-dicarboxylatoethyl)-AMP(4-) + phosphate  (intracellular)
   Genes: LMOf2365_0065

18. N6-(1,2-dicarboxyethyl)AMP AMP-lyase (fumarate-forming), EC 4.3.2.2
   AMP + fumarate(2-) ⇌ N(6)-(1,2-dicarboxylatoethyl)-AMP(4-)  (intracellular)
   Genes: LMOf2365_1798

19. ATP:GMP phosphotransferase, EC 2.7.4.8
   H(+) + GMP(3-) + ATP ⇌ GDP(2-) + ADP  (intracellular)
   Genes: LMOf2365_1855

20. polyribonucleotide:phosphate guanylyltransferase, EC 2.7.7.8
   A 3'-phosphopolynucleotide + phosphate ⇌ GDP(2-) + A 3'-phosphopolynucleotide  (intracellular)
   Genes: LMOf2365_1348

21. polyribonucleotide:phosphate adenylyltransferase, EC 2.7.7.8
   A 3'-phosphopolynucleotide + phosphate ⇌ A 3'-phosphopolynucleotide + ADP  (intracellular)
   Genes: LMOf2365_1348

22. ATP:polynucleotide adenylyltransferase, EC 2.7.7.19, 2.7.7.48, 2.7.7.6
   ATP + A 3'-phosphopolynucleotide ⇌ diphosphate(3-) + A 3'-phosphopolynucleotide  (intracellular)
   Genes: LMOf2365_0274 or LMOf2365_0275 or LMOf2365_1854 or LMOf2365_2532 or LMOf2365_2579

23. GTP:RNA guanylyltransferase (DNA-directed), EC 2.7.7.48, 2.7.7.6
   A 3'-phosphopolynucleotide + GTP ⇌ diphosphate(3-) + A 3'-phosphopolynucleotide  (intracellular)
   Genes: LMOf2365_0274 or LMOf2365_0275 or LMOf2365_1854 or LMOf2365_2532 or LMOf2365_2579

24. Deoxyadenosine 5'-triphosphate:DNA deoxynucleotidyltransferase (DNA-directed), EC 2.7.7.7
   diphosphate(3-) + DNA ⇌ dATP + DNA  (intracellular)
   Genes: LMOf2365_0002 or LMOf2365_0177 or LMOf2365_1337 or LMOf2365_1500 or LMOf2365_1587 or LMOf2365_1596 or LMOf2365_2684

25. 2'-Deoxyadenosine 5'-triphosphate:oxydized-thioredoxin 2'-oxidoreductase, EC 1.17.4.2
   thioredoxin + ATP ⇌ thioredoxin disulfide + H2O + dATP  (intracellular)
   Genes: LMOf2365_0299

26. ATP:dADP phosphotransferase, EC 2.7.4.6
   ATP + dADP ⇌ dATP + ADP  (intracellular)
   Genes: LMOf2365_1958 or LMOf2365_1592

27. dATP:pyruvate 2-O-phosphotransferase, EC 2.7.1.40
   pyruvate + dATP ⇌ H(+) + dADP + phosphoenolpyruvate  (intracellular)
   Genes: LMOf2365_1592 or LMOf2365_1958

28. 2'-Deoxyadenosine 5'-diphosphate:oxidized-thioredoxin 2'-oxidoreductase, EC 1.17.4.1
   thioredoxin + ADP ⇌ thioredoxin disulfide + H2O + dADP  (intracellular)
   Genes: LMOf2365_2186 or LMOf2365_2187

29. ATP:dAMP phosphotransferase, EC 2.7.4.11, 2.7.4.3
   dADP + ADP ⇌ ATP + dAMP  (intracellular)
   Genes: LMOf2365_2584

30. 2'-Deoxyguanosine 5'-triphosphate:oxydized-thioredoxin 2'-oxidoreductase, EC 1.17.4.2
   thioredoxin + GTP ⇌ thioredoxin disulfide + H2O + dGTP(3-)  (intracellular)
   Genes: LMOf2365_0299

31. ATP:dGDP phosphotransferase, EC 2.7.4.6
   H(+) + ATP + dGDP ⇌ dGTP(3-) + ADP  (intracellular)
   Genes: LMOf2365_1958 or LMOf2365_1592

32. Deoxyguanosine 5'-triphosphate:DNA deoxynucleotidyltransferase (DNA-directed), EC 2.7.7.7
   diphosphate(3-) + DNA ⇌ dGTP(3-) + DNA  (intracellular)
   Genes: LMOf2365_0002 or LMOf2365_0177 or LMOf2365_1337 or LMOf2365_1500 or LMOf2365_1587 or LMOf2365_1596 or LMOf2365_2684

33. dGTP triphosphohydrolase, EC 3.1.5.1
   H2O + dGTP(3-) ⇌ H(+) + triphosphate(4-) + 2'-deoxyguanosine  (intracellular)
   Genes: LMOf2365_2636

34. Deoxyguanosine:orthophosphate ribosyltransferase, EC 2.4.2.1, 2.4.2.4
   guanine + 2-deoxy-alpha-D-ribose 1-phosphate(2-) ⇌ 2'-deoxyguanosine + phosphate  (intracellular)
   Genes: LMOf2365_1884 or LMOf2365_1983

35. dGTP:pyruvate 2-O-phosphotransferase, EC 2.7.1.40
   pyruvate + dGTP(3-) ⇌ H(+) + dGDP + phosphoenolpyruvate  (intracellular)
   Genes: LMOf2365_1592 or LMOf2365_1958

36. AMP:diphosphate phospho-D-ribosyltransferase, EC 2.4.2.7, 2.4.2.8
   adenine + 5-phosphoribosyl diphosphate ⇌ diphosphate(3-) + AMP  (intracellular)
   Genes: LMOf2365_1543

37. XMP:pyrophosphate phosphoribosyltransferase, EC 2.4.2.22, 2.4.2.8
   9H-xanthine + 5-phosphoribosyl diphosphate ⇌ diphosphate(3-) + 5'-xanthylate(2-)  (intracellular)
   Genes: LMOf2365_0230 or LMOf2365_1914

38. GMP:diphosphate 5-phospho-alpha-D-ribosyltransferase, EC 2.4.2.22, 2.4.2.7, 2.4.2.8
   guanine + 5-phosphoribosyl diphosphate ⇌ diphosphate(3-) + GMP(3-)  (intracellular)
   Genes: LMOf2365_0230 or LMOf2365_1914 or LMOf2365_1543

39. GTP diphosphohydrolase (diphosphate-forming), EC 3.5.4.25, 3.6.1.19, 3.6.1.55, 3.6.1.8, 3.6.1.9
   H2O + GTP ⇌ H(+) + diphosphate(3-) + GMP(3-)  (intracellular)
   Genes: LMOf2365_1248

40. Inosine 5'-triphosphate pyrophosphohydrolase, EC 3.6.1.-, 3.6.1.19, 3.6.1.8
   H2O + ITP(3-) ⇌ H(+) + diphosphate(3-) + IMP(2-)  (intracellular)
   Genes: LMOf2365_1248

41. IMP:NAD+ oxidoreductase, EC 1.1.1.205
   H(+) + NADH(2-) + 5'-xanthylate(2-) ⇌ IMP(2-) + H2O + NAD(+)  (intracellular)
   Genes: LMOf2365_0150 or LMOf2365_2746

42. IMP 1,2-hydrolase (decyclizing), EC 2.1.2.3, 3.5.4.10
   IMP(2-) + H2O ⇌ 5-formamido-1-(5-phospho-D-ribosyl)imidazole-4-carboxamide(2-)  (intracellular)
   Genes: LMOf2365_1790

43. 10-Formyltetrahydrofolate:5'-phosphoribosyl-5-amino-4-imidazolecarboxamide formyltransferase, EC 2.1.2.3
   10-formyltetrahydrofolate(2-) + 5-amino-1-(5-phospho-D-ribosyl)imidazole-4-carboxamide(2-) ⇌ 5-formamido-1-(5-phospho-D-ribosyl)imidazole-4-carboxamide(2-) + (6S)-5,6,7,8-tetrahydrofolate  (intracellular)
   Genes: LMOf2365_1790 or LMOf2365_1791 or LMOf2365_1906

44. 5-formaminoimidazole-4-carboxamide-1-beta-D-ribofuranosyl 5'-monophosphate synthetase, EC 6.3.4.-
   ATP + 5-amino-1-(5-phospho-D-ribosyl)imidazole-4-carboxamide(2-) + formate ⇌ 5-formamido-1-(5-phospho-D-ribosyl)imidazole-4-carboxamide(2-) + ADP + phosphate  (intracellular)
   Genes: LMOf2365_1790

45. 10-Formyltetrahydrofolate:5'-phosphoribosylglycinamide formyltransferase, EC 2.1.2.2
   H(+) + N(2)-formyl-N(1)-(5-phospho-D-ribosyl)glycinamide(2-) + (6S)-5,6,7,8-tetrahydrofolate ⇌ 10-formyltetrahydrofolate(2-) + N(1)-(5-phospho-D-ribosyl)glycinamide(1-)  (intracellular)
   Genes: LMOf2365_1791 or LMOf2365_1790 or LMOf2365_1906

46. 5-Phospho-D-ribosylamine:glycine ligase (ADP-forming), EC 6.3.4.13
   H(+) + N(1)-(5-phospho-D-ribosyl)glycinamide(1-) + ADP + phosphate ⇌ glycine + ATP + 5-phosphonato-D-ribosylaminium(1-)  (intracellular)
   Genes: LMOf2365_1789

47. 5'-Inosinate phosphoribohydrolase, EC 3.2.2.12
   hypoxanthine + D-ribose 5-phosphate ⇌ IMP(2-) + H2O  (intracellular)
   Genes: LMOf2365_0230

48. XTP pyrophosphohydrolase, EC 3.6.1.-, 3.6.1.19
   H(+) + diphosphate(3-) + 5'-xanthylate(2-) ⇌ XTP(3-) + H2O  (intracellular)
   Genes: LMOf2365_1248

49. 2'-Deoxyinosine-5'-triphosphate pyrophosphohydrolase, EC 3.6.1.-, 3.6.1.19
   dITP + H2O ⇌ H(+) + diphosphate(3-) + dIMP  (intracellular)
   Genes: LMOf2365_1248

50. 1-(5'-Phosphoribosyl)-5-amino-4-imidazolecarboxamide:pyrophosphate phosphoribosyltransferase, EC 2.4.2.7
   5-phosphoribosyl diphosphate + 5-amino-4-imidazolecarboxyamide ⇌ diphosphate(3-) + 5-amino-1-(5-phospho-D-ribosyl)imidazole-4-carboxamide(2-)  (intracellular)
   Genes: LMOf2365_1543

51. 1-(5'-Phosphoribosyl)-5-amino-4-(N-succinocarboxamide)-imidazole AMP-lyase, EC 4.3.2.2
   (2S)-2-[5-amino-1-(5-O-phosphonato-beta-D-ribosyl)imidazole-4-carboxamido]succinate ⇌ 5-amino-1-(5-phospho-D-ribosyl)imidazole-4-carboxamide(2-) + fumarate(2-)  (intracellular)
   Genes: LMOf2365_1798

52. ATP:GDP phosphotransferase, EC 2.7.4.6, 2.7.4.8
   H(+) + GTP + ADP ⇌ ATP + GDP(2-)  (intracellular)
   Genes: LMOf2365_1958 or LMOf2365_1592

53. inosine:phosphate alpha-D-ribosyltransferase, EC 2.4.2.1, 2.4.2.15, 2.4.2.44
   hypoxanthine + alpha-D-ribose 1-phosphate(2-) ⇌ inosine + phosphate  (intracellular)
   Genes: LMOf2365_1884 or LMOf2365_1983

54. ATP:D-ribose-5-phosphate diphosphotransferase, EC 2.7.6.1
   H(+) + AMP + 5-phosphoribosyl diphosphate ⇌ ATP + D-ribose 5-phosphate  (intracellular)
   Genes: LMOf2365_0210 or LMOf2365_0538

55. D-Ribose 1,5-phosphomutase, EC 5.4.2.2, 5.4.2.7
   alpha-D-ribose 1-phosphate(2-) ⇌ D-ribose 5-phosphate  (intracellular)
   Genes: LMOf2365_1984 or LMOf2365_2448

56. ADP-ribose ribophosphohydrolase, EC 3.6.1.-, 3.6.1.13, 3.6.1.21, 3.6.1.53
   H2O + ADP-D-ribose ⇌ 2 H(+) + AMP + D-ribose 5-phosphate  (intracellular)
   Genes: LMOf2365_1995

57. 1-(5-Phosphoribosyl)-5-amino-4-carboxyimidazole:L-aspartate ligase (ADP-forming), EC 6.3.2.6
   H(+) + (2S)-2-[5-amino-1-(5-O-phosphonato-beta-D-ribosyl)imidazole-4-carboxamido]succinate + ADP + phosphate ⇌ ATP + L-aspartate(1-) + 5-amino-1-(5-phosphonato-D-ribosyl)imidazole-4-carboxylate  (intracellular)
   Genes: LMOf2365_1797

58. 5-carboxyamino-1-(5-phospho-D-ribosyl)imidazole carboxymutase, EC 5.4.99.18
   5-amino-1-(5-phosphonato-D-ribosyl)imidazole-4-carboxylate ⇌ 5-carboxylatoamino-1-(5-O-phosphonato-D-ribosyl)imidazole(3-)  (intracellular)
   Genes: LMOf2365_1800

59. ATP:ADP phosphatransferase, EC 2.4.2.12, 2.7.4.6, 3.6.4.10
   ATP + ADP ⇌ ATP + ADP  (intracellular)
   Genes: LMOf2365_1958 or LMOf2365_1592

60. ATP:AMP phosphotransferase, EC 2.7.4.3
   AMP + ATP ⇌ 2 ADP  (intracellular)
   Genes: LMOf2365_2584

61. ATP:IDP phosphotransferase, EC 2.7.4.6
   H(+) + ATP + IDP ⇌ ITP(3-) + ADP  (intracellular)
   Genes: LMOf2365_1958

62. Adenosine:phosphate alpha-D-ribosyltransferase, EC 2.4.2.1, 2.4.2.28
   adenosine + phosphate ⇌ adenine + alpha-D-ribose 1-phosphate(2-)  (intracellular)
   Genes: LMOf2365_1884 or LMOf2365_1983

63. Deoxyadenosine:orthophosphate ribosyltransferase, EC 2.4.2.1, 2.4.2.4
   adenine + 2-deoxy-alpha-D-ribose 1-phosphate(2-) ⇌ 2'-deoxyadenosine + phosphate  (intracellular)
   Genes: LMOf2365_1884 or LMOf2365_1983

64. Adenosine ribohydrolase, EC 3.2.2.1, 3.2.2.7, 3.2.2.8
   H2O + adenosine ⇌ adenine + beta-D-ribose  (intracellular)
   Genes: LMOf2365_1884 or LMOf2365_1983

65. Xanthosine:orthophosphate ribosyltransferase, EC 2.4.2.-, 2.4.2.1
   9H-xanthine + alpha-D-ribose 1-phosphate(2-) ⇌ xanthosine + phosphate  (intracellular)
   Genes: LMOf2365_1884 or LMOf2365_1983

66. guanosine:phosphate alpha-D-ribosyltransferase, EC 2.4.2.1, 2.4.2.15
   guanine + alpha-D-ribose 1-phosphate(2-) ⇌ guanosine + phosphate  (intracellular)
   Genes: LMOf2365_1884 or LMOf2365_1983

67. ATP:GTP 3'-diphosphotransferase, EC 2.7.6.5
   H(+) + AMP + guanosine 3'-diphosphate 5'-triphosphate ⇌ ATP + GTP  (intracellular)
   Genes: LMOf2365_0987 or LMOf2365_1542

68. ATP:dIDP phosphotransferase, EC 2.7.4.6
   dIDP + ATP ⇌ dITP + ADP  (intracellular)
   Genes: LMOf2365_1958

Subsystem: Purine metabolism